A KEGG organism pathway
Organism: Pseudomonas sp. TCU-HL1 (Prokaryotes > Bacteria > other Gammaproteobacteria > Pseudomonas)
Derived from the reference map by orthology, which does not show that the pathway is active here.

Reaction sequence 1:
1) D-Glucose 1-phosphate => dTDP-glucose. dTTP + D-Glucose 1-phosphate <=> Diphosphate + dTDP-glucose (R02328, EC 2.7.7.24). Catalysed by glucose-1-phosphate thymidylyltransferase: THL1_5440, THL1_616.
2) dTDP-glucose => dTDP-4-oxo-6-deoxy-D-glucose. dTDP-glucose <=> dTDP-4-oxo-6-deoxy-D-glucose + H2O (R06513, EC 4.2.1.46). Catalysed by dTDP-glucose 4,6-dehydratase: THL1_5439, THL1_615.
3) dTDP-4-oxo-6-deoxy-D-glucose <=> dTDP-4-dehydro-beta-L-rhamnose (R06514, EC 5.1.3.13). Catalysed by dTDP-4-dehydrorhamnose 3,5-epimerase: THL1_5441, THL1_617.
4) dTDP-4-dehydro-beta-L-rhamnose => dTDP-L-rhamnose. dTDP-L-rhamnose + NADP+ <=> dTDP-4-dehydro-beta-L-rhamnose + NADPH + H+ (R02777, EC 1.1.1.133). Catalysed by dTDP-4-dehydrorhamnose reductase: THL1_5442, THL1_618, THL1_756.

Further reactions:
* D-Glucose 1-phosphate <=> D-Glucose 6-phosphate (R08639, EC 5.4.2.2). Catalysed by phosphomannomutase / phosphoglucomutase: THL1_5616.
* 1D-myo-Inositol 3-phosphate => myo-Inositol. 1D-myo-Inositol 3-phosphate + H2O <=> myo-Inositol + Orthophosphate (R01187, EC 3.1.3.25). Catalysed by myo-inositol-1(or 4)-monophosphatase: THL1_1181, THL1_5562.
* D-Glucose => D-Glucose 6-phosphate. ATP + D-Glucose <=> ADP + D-Glucose 6-phosphate (R00299, EC 2.7.1.2). Catalysed by glucokinase: THL1_1520.

Compounds on the reference map, across all species:
D-Glucose; D-Glucose 6-phosphate; D-Glucose 1-phosphate; myo-Inositol; Streptomycin; dTDP-4-dehydro-beta-L-rhamnose; 2,4,6/3,5-Pentahydroxycyclohexanone; dTDP-glucose; Streptidine 6-phosphate; Streptomycin 6-phosphate; 1-Amino-1-deoxy-scyllo-inositol; Dihydrostreptomycin 6-phosphate; 1-Amino-1-deoxy-scyllo-inositol 4-phosphate; 1-Guanidino-1-deoxy-scyllo-inositol 4-phosphate; 1D-1-Guanidino-3-amino-1,3-dideoxy-scyllo-inositol; dTDP-L-rhamnose; dTDP-L-dihydrostreptose; 1D-myo-Inositol 3-phosphate; 1-Guanidino-1-deoxy-scyllo-inositol; 1D-1-Guanidino-1-deoxy-3-dehydro-scyllo-inositol; O-(1->4)-alpha-L-Dihydrostreptosyl-streptidine 6-phosphate; NDP-N-methyl-L-glucosamine; N1-Amidinostreptamine 6-phosphate; dTDP-4-oxo-6-deoxy-D-glucose

Name of this pathway: Streptomycin biosynthesis - Pseudomonas sp. TCU-HL1
KEGG pathway pset00521
Class: Metabolism > Biosynthesis of other secondary metabolites

Streptomycin is an aminocyclitol-aminoglycoside antibiotic produced by Streptomyces griseus. Streptomycin consists of aminocyclitol (streptidine), 6-deoxyhexose (streptose), and N-methyl-L-glucosamine moieties, which are formed by independent biosynthetic pathways. All of the moieties are derived from D-glucose. The streptidine moiety is synthesized via myo-inositol, which is then oxidized at C-1 and transaminated to give scyllo-inosamine. After phosphorylation, the compound is transamidinated by arginine. The same procedure is repeated at the C-3 position. The streptose moiety is made from D-glucose via a dTDP-glucose pathway. The exact biosynthetic route for the N-methyl-L-glucosamine moiety is unknown, though the biosynthetic gene cluster have been proposed.

Modules complete in this genome:
* dTDP-L-Rha biosynthesis, Glc-1P => dTDP-L-Rha (M00793)

Drugs:
* Streptomycin (INN)

Related pathways:
* Polyketide sugar unit biosynthesis
